# Metabolic pathways - Kitasatospora sp. CMC57 (part 4 of 4)
KEGG pathway kic01100
Organism: Kitasatospora sp. CMC57 (Prokaryotes > Bacteria > Actinomycetota > Kitasatospora)
Genes are placed on KEGG's reference pathway by orthology. The organism may not use every step.
Only part of this genome's gene assignments is listed here.

Further reactions:
2-Oxobutanoate <=> 2-(alpha-Hydroxypropyl)thiamine diphosphate. 2-Oxobutanoate + Thiamin diphosphate <=> 2-(alpha-Hydroxypropyl)thiamine diphosphate + CO2 (R10996, EC 1.2.4.4). Catalysed by 2-oxoisovalerate dehydrogenase E1 component subunit alpha: pdhA_2, pdhA_3.
2-(alpha-Hydroxypropyl)thiamine diphosphate <=> Enzyme N6-(S-propyldihydrolipoyl)lysine. 2-(alpha-Hydroxypropyl)thiamine diphosphate + Enzyme N6-(lipoyl)lysine <=> Enzyme N6-(S-propyldihydrolipoyl)lysine + Thiamin diphosphate (R10997, EC 1.2.4.4). Catalysed by 2-oxoisovalerate dehydrogenase E1 component subunit alpha: pdhA_2, pdhA_3.
(S)-3-Methyl-2-oxopentanoic acid <=> [Dihydrolipoyllysine-residue (2-methylpropanoyl)transferase] S-(2-methylbutanoyl)dihydrolipoyllysine. (S)-3-Methyl-2-oxopentanoic acid + Enzyme N6-(lipoyl)lysine <=> [Dihydrolipoyllysine-residue (2-methylpropanoyl)transferase] S-(2-methylbutanoyl)dihydrolipoyllysine + CO2 (R04225, EC 1.2.4.4). Catalysed by 2-oxoisovalerate dehydrogenase E1 component subunit alpha: pdhA_2, pdhA_3.
alpha-D-Glucose <=> D-Fructose (R00878, EC 5.3.1.5). Catalysed by xylose isomerase: xylA (KCMC57_up24410).
D-Fructose <=> D-Fructose 6-phosphate. ATP + D-Fructose <=> ADP + D-Fructose 6-phosphate (R00760, EC 2.7.1.4). Catalysed by fructokinase: KCMC57_up38000.
D-Fructose 1-phosphate <=> D-Fructose 1,6-bisphosphate. ATP + D-Fructose 1-phosphate <=> ADP + D-Fructose 1,6-bisphosphate (R13203, EC 2.7.1.56). Catalysed by 1-phosphofructokinase: pfkB (KCMC57_up52820).
alpha-D-Glucose <=> beta-D-Glucose (R01602, EC 5.1.3.3). Catalysed by aldose 1-epimerase: KCMC57_up53980.
beta-D-Glucose <=> beta-D-Glucose 6-phosphate. ATP + beta-D-Glucose <=> ADP + beta-D-Glucose 6-phosphate (R01600, EC 2.7.1.2). Catalysed by glucokinase: KCMC57_up15080.
CDP <=> CMP. ATP + CMP <=> ADP + CDP (R00512, EC 2.7.4.25). Catalysed by CMP/dCMP kinase: cmk (KCMC57_up17230).
dCTP <=> dUTP. dCTP + H2O <=> dUTP + Ammonia (R02325, EC 3.5.4.13). Catalysed by dCTP deaminase: dcd (KCMC57_up30630).
dUDP <=> dUMP. ATP + dUMP <=> ADP + dUDP (R02098, EC 2.7.4.9). Catalysed by dTMP kinase: KCMC57_up14580, KCMC57_up35540.
L-Serine <=> L-Cysteine. L-Serine + Hydrogen sulfide <=> L-Cysteine + H2O (R00891, EC 4.2.1.22). Catalysed by cystathionine beta-synthase: KCMC57_up26760.
Chitin <=> N-Acetyl-D-glucosamine. Chitin + H2O <=> N-Acetyl-D-glucosamine + Chitin (R01206, EC 3.2.1.14). Catalysed by chitinase: KCMC57_up53860.
Chitin <=> Chitobiose. Chitin + H2O <=> Chitobiose + Chitin (R02334, EC 3.2.1.14). Catalysed by chitinase: KCMC57_up53860.
Uroporphyrinogen I <=> Coproporphyrinogen I. Uroporphyrinogen I <=> Coproporphyrinogen I + 4 CO2 (R04972, EC 4.1.1.37). Catalysed by uroporphyrinogen decarboxylase: hemE.
Hydroxyproline <=> L-1-Pyrroline-3-hydroxy-5-carboxylate. Hydroxyproline + NAD+ <=> L-1-Pyrroline-3-hydroxy-5-carboxylate + NADH + H+ (R03291, EC 1.5.1.2). Catalysed by pyrroline-5-carboxylate reductase: proC.
Hydroxyproline <=> L-1-Pyrroline-3-hydroxy-5-carboxylate. Hydroxyproline + NADP+ <=> L-1-Pyrroline-3-hydroxy-5-carboxylate + NADPH + H+ (R03293, EC 1.5.1.2). Catalysed by pyrroline-5-carboxylate reductase: proC.
alpha-D-Ribose 1-phosphate <=> D-Ribose 5-phosphate (R01057, EC 5.4.2.2). Catalysed by phosphoglucomutase: pgm.
UMP <=> Uracil. UMP + Diphosphate <=> Uracil + 5-Phospho-alpha-D-ribose 1-diphosphate (R00966, EC 2.4.2.9). Catalysed by uracil phosphoribosyltransferase: upp (KCMC57_up34230); pyrimidine operon attenuation protein / uracil phosphoribosyltransferase: pyrR (KCMC57_up08410).
Thiamin diphosphate <=> Thiamin monophosphate. Thiamin diphosphate + H2O <=> Thiamin monophosphate + Orthophosphate (R00615, EC 3.6.1.-). Catalysed by ribosome biogenesis GTPase / thiamine phosphate phosphatase: rsgA_1, rsgA_2.
1-Phosphatidyl-D-myo-inositol <=> Inositol 1-phosphate. 1-Phosphatidyl-D-myo-inositol + H2O <=> Inositol 1-phosphate + 1,2-Diacyl-sn-glycerol (R03332, EC 3.1.4.3). Catalysed by phospholipase C: KCMC57_up06640.
1-Phosphatidyl-D-myo-inositol <=> Phosphatidyl-myo-inositol monomannoside. GDP-D-mannose + 1-Phosphatidyl-D-myo-inositol <=> GDP + Phosphatidyl-myo-inositol monomannoside (R12038, EC 2.4.1.345). Catalysed by phosphatidyl-myo-inositol alpha-mannosyltransferase: KCMC57_up08890.
Menaquinone <=> Menaquinol. Menaquinone + H+ + NADH <=> Menaquinol + NAD+ (R02964, EC 1.6.5.2). Catalysed by NAD(P)H dehydrogenase (quinone): wrbA (KCMC57_up34010).
Links Ubiquinol and Ubiquinone. 2 Ubiquinol + Oxygen + 4 H+ <=> 2 Ubiquinone + 2 H2O + 4 H+ (R11325, EC 7.1.1.7). Catalysed by cytochrome bd ubiquinol oxidase subunit II: cydB (KCMC57_up32490).
L-Homocysteine <=> L-Methionine. S-Methyl-L-methionine + L-Homocysteine <=> 2 L-Methionine (R11063, EC 2.1.1.10). Catalysed by homocysteine S-methyltransferase: mmuM (KCMC57_up55500).
UDP-N-acetylmuramoyl-L-alanyl-D-glutamyl-6-carboxy-L-lysyl-D-alanyl-D-alanine <=> Undecaprenyl-diphospho-N-acetylmuramoyl-L-alanyl-D-glutamyl-meso-2,6-diaminopimeloyl-D-alanyl-D-alanine. UDP-N-acetylmuramoyl-L-alanyl-D-glutamyl-6-carboxy-L-lysyl-D-alanyl-D-alanine + di-trans,poly-cis-Undecaprenyl phosphate <=> UMP + Undecaprenyl-diphospho-N-acetylmuramoyl-L-alanyl-D-glutamyl-meso-2,6-diaminopimeloyl-D-alanyl-D-alanine (R05630, EC 2.7.8.13). Catalysed by phospho-N-acetylmuramoyl-pentapeptide-transferase: mraY (KCMC57_up48910).
Undecaprenyl-diphospho-N-acetylmuramoyl-L-alanyl-D-glutamyl-meso-2,6-diaminopimeloyl-D-alanyl-D-alanine <=> Undecaprenyl-diphospho-N-acetylmuramoyl-(N-acetylglucosamine)-L-alanyl-D-glutamyl-meso-2,6-diaminopimeloyl-D-alanyl-D-alanine. Undecaprenyl-diphospho-N-acetylmuramoyl-L-alanyl-D-glutamyl-meso-2,6-diaminopimeloyl-D-alanyl-D-alanine + UDP-N-acetyl-alpha-D-glucosamine <=> Undecaprenyl-diphospho-N-acetylmuramoyl-(N-acetylglucosamine)-L-alanyl-D-glutamyl-meso-2,6-diaminopimeloyl-D-alanyl-D-alanine + UDP (R05032, EC 2.4.1.227). Catalysed by UDP-N-acetylglucosamine--N-acetylmuramyl-(pentapeptide) pyrophosphoryl-undecaprenol N-acetylglucosamine transferase: murG (KCMC57_up48940).
alpha,alpha'-Trehalose 6-phosphate <=> alpha,alpha-Trehalose. alpha,alpha'-Trehalose 6-phosphate + H2O <=> alpha,alpha-Trehalose + Orthophosphate (R02778, EC 3.1.3.12). Catalysed by trehalose 6-phosphate phosphatase: otsB (KCMC57_up29170).
Cellulose <=> Cellodextrin. Cellulose + H2O <=> Cellulose + Cellodextrin (R11307, EC 3.2.1.4). Catalysed by endoglucanase: KCMC57_up15560.
Cellodextrin <=> Cellobiose (R11308, EC 3.2.1.4). Catalysed by endoglucanase: KCMC57_up15560.
D-Glucuronolactone <=> D-Glucarate. D-Glucuronolactone + NAD+ + 2 H2O <=> D-Glucarate + NADH + H+ (R02957, EC 1.2.1.3). Catalysed by aldehyde dehydrogenase (NAD+): KCMC57_up40250.
L-Arabinose <=> L-Ribulose (R01761, EC 5.3.1.4). Catalysed by L-arabinose isomerase: araA (KCMC57_up02340).
O-Succinyl-L-homoserine <=> 2-Oxobutanoate. O-Succinyl-L-homoserine + H2O <=> 2-Oxobutanoate + Succinate + Ammonia (R00999, EC 2.5.1.48). Catalysed by cystathionine gamma-synthase: KCMC57_up26690.
O-Succinyl-L-homoserine <=> L-Homocysteine. O-Succinyl-L-homoserine + Hydrogen sulfide <=> L-Homocysteine + Succinate (R01288, EC 2.5.1.48). Catalysed by cystathionine gamma-synthase: KCMC57_up26690.
Indole-3-acetaldehyde <=> Indole-3-acetate. Indole-3-acetaldehyde + NAD+ + H2O <=> Indole-3-acetate + NADH + H+ (R02678, EC 1.2.1.3). Catalysed by aldehyde dehydrogenase (NAD+): KCMC57_up40250.
(Indol-3-yl)acetamide <=> Indole-3-acetate. (Indol-3-yl)acetamide + H2O <=> Indole-3-acetate + Ammonia (R03096, EC 3.5.1.4). Catalysed by amidase: KCMC57_up13270.
Phenylacetyl-CoA <=> Phenylacetic acid. Phenylacetyl-CoA + H2O <=> Phenylacetic acid + CoA (R09840, EC 3.1.2.-). Catalysed by acyl-CoA thioesterase: paaI (KCMC57_up05860).
L-Formylkynurenine <=> Formylanthranilate. L-Formylkynurenine + H2O <=> Formylanthranilate + L-Alanine (R03936, EC 3.7.1.3). Catalysed by kynureninase: kynU.
Anthranilate <=> L-Kynurenine. L-Kynurenine + H2O <=> Anthranilate + L-Alanine (R00987, EC 3.7.1.3). Catalysed by kynureninase: kynU.
Nicotinate D-ribonucleotide <=> Deamino-NAD+. Deamino-NAD+ + H2O <=> AMP + Nicotinate D-ribonucleotide (R03004, EC 3.6.1.22). Catalysed by NAD+ diphosphatase: nudC (KCMC57_up25250).
dGDP <=> dGTP. dGTP + Pyruvate <=> dGDP + Phosphoenolpyruvate (R01858, EC 2.7.1.40). Catalysed by pyruvate kinase: pyk_1, pyk_2.
dGDP <=> dGMP. ATP + dGMP <=> ADP + dGDP (R02090, EC 2.7.4.8). Catalysed by guanylate kinase: gmk.
dCDP <=> dCMP. ATP + dCMP <=> ADP + dCDP (R01665, EC 2.7.4.25). Catalysed by CMP/dCMP kinase: cmk.
Links Enzyme N6-(lipoyl)lysine + 4-Methyl-2-oxopentanoate and [Dihydrolipoyllysine-residue (2-methylpropanoyl)transferase] S-(3-methylbutanoyl)dihydrolipoyllysine. 4-Methyl-2-oxopentanoate + Enzyme N6-(lipoyl)lysine <=> [Dihydrolipoyllysine-residue (2-methylpropanoyl)transferase] S-(3-methylbutanoyl)dihydrolipoyllysine + CO2 (R01702, EC 1.2.4.4). Catalysed by 2-oxoisovalerate dehydrogenase E1 component subunit alpha: pdhA_2, pdhA_3.
L-Alanine <=> Pyruvate. L-Alanine + NAD+ + H2O <=> Pyruvate + Ammonia + NADH + H+ (R00396, EC 1.4.1.1). Catalysed by alanine dehydrogenase: ald (KCMC57_up17350).
L-Alanine <=> L-Aspartate. L-Aspartate <=> L-Alanine + CO2 (R00397, EC 4.1.1.12). Catalysed by aspartate 4-decarboxylase: aspD.
L-Alanine <=> D-Alanine (R00401, EC 5.1.1.1). Catalysed by alanine racemase: alr (KCMC57_up39260).
4-Guanidinobutanamide <=> 4-Guanidinobutanoate. 4-Guanidinobutanamide + H2O <=> 4-Guanidinobutanoate + Ammonia (R03180, EC 3.5.1.4). Catalysed by amidase: KCMC57_up13270.
Indole <=> L-Tryptophan. L-Serine + Indole <=> L-Tryptophan + H2O (R00674, EC 4.2.1.20). Catalysed by tryptophan synthase alpha chain: trpA.
Pyridoxal phosphate <=> Pyridoxamine phosphate. Pyridoxamine phosphate + H2O + Oxygen <=> Pyridoxal phosphate + Ammonia + Hydrogen peroxide (R00277, EC 1.4.3.5). Catalysed by pyridoxamine 5'-phosphate oxidase: pdxH.
D-Gluconic acid <=> 6-Phospho-D-gluconate. ATP + D-Gluconic acid <=> ADP + 6-Phospho-D-gluconate (R01737, EC 2.7.1.12). Catalysed by gluconokinase: KCMC57_up55410.
2-Dehydro-3-deoxy-D-gluconate <=> (4S)-4,6-Dihydroxy-2,5-dioxohexanoate. 2-Dehydro-3-deoxy-D-gluconate + NAD+ <=> (4S)-4,6-Dihydroxy-2,5-dioxohexanoate + NADH + H+ (R01542, EC 1.1.1.127). Catalysed by 2-dehydro-3-deoxy-D-gluconate 5-dehydrogenase: kduD (KCMC57_up07960).
O-Phospho-L-serine <=> S-Sulfo-L-cysteine. O-Phospho-L-serine + Thiosulfate <=> S-Sulfo-L-cysteine + Orthophosphate (R12092, EC 2.8.5.1). Catalysed by S-sulfo-L-cysteine synthase (3-phospho-L-serine-dependent): cysK2 (KCMC57_up13690).
7,8-Diaminononanoate <=> 8-Amino-7-(carboxyamino)nonanoate. 7,8-Diaminononanoate + CO2 <=> 8-Amino-7-(carboxyamino)nonanoate (R12933, EC 6.3.3.3). Catalysed by dethiobiotin synthetase: bioD.
3-Oxopimeloyl-CoA <=> Glutaryl-CoA. 3-Oxopimeloyl-CoA + CoA <=> Glutaryl-CoA + Acetyl-CoA (R05586, EC 2.3.1.16). Catalysed by acetyl-CoA acyltransferase: KCMC57_up19630.
Urea <=> HCO3-. Urea + 2 H2O <=> HCO3- + 2 Ammonia (R13420, EC 3.5.1.5). Catalysed by urease subunit gamma/beta: ureA (KCMC57_up50780).
Starch <=> Dextrin. Starch <=> Dextrin + Maltose (R02112, EC 3.2.1.1). Catalysed by maltose alpha-D-glucosyltransferase / alpha-amylase: treS (KCMC57_up23470).
Maltodextrin <=> Maltose. Maltodextrin + H2O <=> Maltose (R11262, EC 3.2.1.1). Catalysed by maltose alpha-D-glucosyltransferase / alpha-amylase: treS.
Maltose <=> alpha,alpha-Trehalose (R01557, EC 5.4.99.16). Catalysed by maltose alpha-D-glucosyltransferase / alpha-amylase: treS.
Maltose <=> D-Glucose. Amylose + n D-Glucose <=> n Maltose (R05196, EC 2.4.1.25). Catalysed by 4-alpha-glucanotransferase: malQ.
L-Ribulose 5-phosphate <=> L-Ribulose. ATP + L-Ribulose <=> ADP + L-Ribulose 5-phosphate (R02439, EC 2.7.1.16). Catalysed by L-ribulokinase: araB.
D-Tagatose 6-phosphate <=> D-Tagatose 1,6-bisphosphate. D-Tagatose 6-phosphate + ATP <=> D-Tagatose 1,6-bisphosphate + ADP (R03236, EC 2.7.1.11). Catalysed by ATP-dependent phosphofructokinase / diphosphate-dependent phosphofructokinase: KCMC57_up56550.
Glycerone <=> Glycerone phosphate. Phosphoenolpyruvate + Glycerone <=> Pyruvate + Glycerone phosphate (R01012, EC 2.7.1.121). Catalysed by phosphoenolpyruvate---glycerone phosphotransferase subunit DhaK: dhaK (KCMC57_up20190); phosphoenolpyruvate---glycerone phosphotransferase subunit DhaL: dhaL (KCMC57_up20200).
Agmatine <=> N-Carbamoylputrescine. Agmatine + H2O <=> N-Carbamoylputrescine + Ammonia (R01416, EC 3.5.3.12). Catalysed by agmatine deiminase: KCMC57_up50760.
4-Aminobutyraldehyde <=> 4-Aminobutanoate. 4-Aminobutyraldehyde + NADP+ + H2O <=> 4-Aminobutanoate + NADPH + H+ (R01986, EC 1.2.1.3). Catalysed by aldehyde dehydrogenase (NAD+): KCMC57_up40250.
4-Aminobutyraldehyde <=> 4-Aminobutanoate. 4-Aminobutyraldehyde + NAD+ + H2O <=> 4-Aminobutanoate + NADH + H+ (R02549, EC 1.2.1.3). Catalysed by aldehyde dehydrogenase (NAD+): KCMC57_up40250.
Putrescine <=> N-Acetylputrescine. Acetyl-CoA + Putrescine <=> CoA + N-Acetylputrescine (R01154, EC 2.3.1.57). Catalysed by diamine N-acetyltransferase: KCMC57_up13330.
3,4-Dihydroxymandelaldehyde <=> 3,4-Dihydroxyphenylethyleneglycol. 3,4-Dihydroxyphenylethyleneglycol + NAD+ <=> 3,4-Dihydroxymandelaldehyde + NADH + H+ (R04880, EC 1.1.1.1). Catalysed by acetaldehyde dehydrogenase / alcohol dehydrogenase: adhE; alcohol dehydrogenase, propanol-preferring: KCMC57_up04970.
D-Galactose <=> D-Tagatose (R13545, EC 5.3.1.4). Catalysed by L-arabinose isomerase: araA.
Raffinose <=> Sucrose. Raffinose + H2O <=> D-Galactose + Sucrose (R01103, EC 3.2.1.22). Catalysed by alpha-galactosidase: KCMC57_up29150.
Melibiose <=> D-Glucose. Melibiose + H2O <=> D-Galactose + D-Glucose (R01101, EC 3.2.1.22). Catalysed by alpha-galactosidase: KCMC57_up29150.
D-Gal alpha 1->6D-Gal alpha 1->6D-Glucose <=> D-Galactose. D-Gal alpha 1->6D-Gal alpha 1->6D-Glucose + H2O <=> D-Galactose + Melibiose (R05549, EC 3.2.1.22). Catalysed by alpha-galactosidase: KCMC57_up29150.
Raffinose <=> Stachyose. Stachyose + H2O <=> Raffinose + D-Galactose (R03634, EC 3.2.1.22). Catalysed by alpha-galactosidase: KCMC57_up29150.
sn-Glycerol 3-phosphate <=> Glycerol. ATP + Glycerol <=> ADP + sn-Glycerol 3-phosphate (R00847, EC 2.7.1.30). Catalysed by glycerol kinase: glpK (KCMC57_up55470).
N-Acetyl-D-glucosamine 6-phosphate <=> D-Glucosamine 6-phosphate. N-Acetyl-D-glucosamine 6-phosphate + H2O <=> D-Glucosamine 6-phosphate + Acetate (R02059, EC 3.5.1.25). Catalysed by N-acetylglucosamine-6-phosphate deacetylase: nagA (KCMC57_up29240).
Lactosylceramide <=> Globotriaosylceramide. H2O + Globotriaosylceramide <=> D-Galactose + Lactosylceramide (R05961, EC 3.2.1.22). Catalysed by alpha-galactosidase: KCMC57_up29150.
Pectate <=> 4-(4-Deoxy-alpha-D-gluc-4-enuronosyl)-D-galacturonate. Pectate <=> 4-(4-Deoxy-alpha-D-gluc-4-enuronosyl)-D-galacturonate + Pectate (R02361, EC 4.2.2.2). Catalysed by pectate lyase: KCMC57_up53680.
D-Glucose 6-phosphate <=> D-Glucose. ATP + D-Glucose <=> ADP + D-Glucose 6-phosphate (R00299, EC 2.7.1.2). Catalysed by glucokinase: KCMC57_up15080.
D-Glucose 6-phosphate <=> D-Fructose 6-phosphate (R00771, EC 5.3.1.9). Catalysed by glucose-6-phosphate isomerase: pgi.
Glutathione <=> Cys-Gly. Glutathione + H2O <=> Cys-Gly + L-Glutamate (R00494, EC 3.4.19.13). Catalysed by gamma-glutamyltranspeptidase / glutathione hydrolase: ggt (KCMC57_up11440).
Cys-Gly <=> Glycine + L-Cysteine. Cys-Gly + H2O <=> L-Cysteine + Glycine (R00899, EC 3.4.11.2). Catalysed by aminopeptidase N: pepN_1 (KCMC57_up18860), pepN_2 (KCMC57_up19800), pepN_3 (KCMC57_up44000).
Glutathione <=> (5-L-Glutamyl)-L-amino acid. Glutathione + L-Amino acid <=> Cys-Gly + (5-L-Glutamyl)-L-amino acid (R01262, EC 2.3.2.2). Catalysed by gamma-glutamyltranspeptidase / glutathione hydrolase: ggt.
R-S-Glutathione <=> R-S-Cysteinylglycine. R-S-Glutathione + H2O <=> R-S-Cysteinylglycine + L-Glutamate (R03916, EC 2.3.2.2). Catalysed by gamma-glutamyltranspeptidase / glutathione hydrolase: ggt.
R-S-Cysteinylglycine <=> S-Substituted L-cysteine. R-S-Cysteinylglycine + H2O <=> S-Substituted L-cysteine + Glycine (R04951, EC 3.4.11.2). Catalysed by aminopeptidase N: pepN_1, pepN_2, pepN_3.
L-Fucono-1,5-lactone <=> L-Fuconate. L-Fucono-1,5-lactone + H2O <=> L-Fuconate (R10689, EC 3.1.1.120). Catalysed by L-fucono-1,5-lactonase: KCMC57_up07980.
Peptide <=> L-Proline. Peptide + H2O <=> L-Proline + Peptide (R00135, EC 3.4.11.5). Catalysed by proline iminopeptidase: pip (KCMC57_up13760).
ITP <=> IMP. ITP + H2O <=> IMP + Diphosphate (R00720, EC 3.6.1.66). Catalysed by XTP/dITP diphosphohydrolase: rdgB.
ITP <=> IDP. ATP + IDP <=> ADP + ITP (R00722, EC 2.7.4.6). Catalysed by nucleoside-diphosphate kinase: ndk.
Ethanol <=> Acetaldehyde. Ethanol + NAD+ <=> Acetaldehyde + NADH + H+ (R00754, EC 1.1.1.1). Catalysed by acetaldehyde dehydrogenase / alcohol dehydrogenase: adhE; alcohol dehydrogenase, propanol-preferring: KCMC57_up04970.
D-Ribose <=> D-Ribose 5-phosphate. ATP + D-Ribose <=> ADP + D-Ribose 5-phosphate (R01051, EC 2.7.1.15). Catalysed by ribokinase: rbsK (KCMC57_up58830).
Butanal <=> Butanoyl-CoA. Butanal + CoA + NAD+ <=> Butanoyl-CoA + NADH + H+ (R01172, EC 1.2.1.10). Catalysed by acetaldehyde dehydrogenase / alcohol dehydrogenase: adhE.
D-Xylose <=> D-Xylulose (R01432, EC 5.3.1.5). Catalysed by xylose isomerase: xylA.
Cob(I)alamin <=> Cobamide coenzyme. ATP + Cob(I)alamin <=> Triphosphate + Cobamide coenzyme (R01492, EC 2.5.1.17). Catalysed by cob(I)alamin adenosyltransferase: cobO.
Pyridoxal <=> Pyridoxamine. Pyridoxamine + H2O + Oxygen <=> Pyridoxal + Ammonia + Hydrogen peroxide (R01710, EC 1.4.3.5). Catalysed by pyridoxamine 5'-phosphate oxidase: pdxH.
Pyridoxal <=> Pyridoxine. Pyridoxine + Oxygen <=> Pyridoxal + Hydrogen peroxide (R01711, EC 1.4.3.5). Catalysed by pyridoxamine 5'-phosphate oxidase: pdxH.
O-Acetyl-L-homoserine <=> L-Homocysteine. O-Acetyl-L-homoserine + Thiosulfate + Thioredoxin + H+ <=> L-Homocysteine + Sulfite + Thioredoxin disulfide + Acetate (R02026). Catalysed by cystathionine gamma-synthase: KCMC57_up26690.
Imidazole-4-acetaldehyde <=> Imidazole-4-acetate. Imidazole-4-acetaldehyde + NAD+ + H2O <=> Imidazole-4-acetate + NADH + H+ (R04065, EC 1.2.1.3). Catalysed by aldehyde dehydrogenase (NAD+): KCMC57_up40250.
Nicotinamide D-ribonucleotide <=> NAD+. NAD+ + H2O <=> AMP + Nicotinamide D-ribonucleotide (R00103, EC 3.6.1.22). Catalysed by NAD+ diphosphatase: nudC.
Nicotinamide D-ribonucleotide <=> NAD+. ATP + Nicotinamide D-ribonucleotide <=> Diphosphate + NAD+ (R00137, EC 2.7.7.18). Catalysed by nicotinate-nucleotide adenylyltransferase: nadD.
beta-D-Fructose 6-phosphate <=> alpha-D-Glucose 6-phosphate. alpha-D-Glucose 6-phosphate <=> beta-D-Fructose 6-phosphate (R02740, EC 5.3.1.9). Catalysed by glucose-6-phosphate isomerase: pgi.
2-Deoxy-D-ribose 5-phosphate <=> D-Glyceraldehyde 3-phosphate. 2-Deoxy-D-ribose 5-phosphate <=> D-Glyceraldehyde 3-phosphate + Acetaldehyde (R01066, EC 4.1.2.4). Catalysed by deoxyribose-phosphate aldolase: deoC (KCMC57_up40260).
2-Deoxy-D-ribose 5-phosphate <=> Deoxyribose. 2-Deoxy-D-ribose 5-phosphate + ADP <=> Deoxyribose + ATP (R02750, EC 2.7.1.15). Catalysed by ribokinase: rbsK.
3-Oxoacyl-[acyl-carrier protein] <=> (3R)-3-Hydroxyacyl-[acyl-carrier protein]. (3R)-3-Hydroxyacyl-[acyl-carrier protein] + NADP+ <=> 3-Oxoacyl-[acyl-carrier protein] + NADPH + H+ (R02767, EC 1.1.1.100). Catalysed by 3-oxoacyl-[acyl-carrier protein] reductase: KCMC57_up59130.
UDP-N-acetylmuramoyl-L-alanine <=> UDP-N-acetylmuramoyl-L-alanyl-D-glutamate. ATP + UDP-N-acetylmuramoyl-L-alanine + D-Glutamate <=> ADP + Orthophosphate + UDP-N-acetylmuramoyl-L-alanyl-D-glutamate (R02783, EC 6.3.2.9). Catalysed by UDP-N-acetylmuramoylalanine--D-glutamate ligase: murD (KCMC57_up48920).
UDPMurNAc(oyl-L-Ala-D-gamma-Glu-L-Lys-D-Ala-D-Ala) <=> MurAc(oyl-L-Ala-D-gamma-Glu-L-Lys-D-Ala-D-Ala)-diphospho-undecaprenol. UDPMurNAc(oyl-L-Ala-D-gamma-Glu-L-Lys-D-Ala-D-Ala) + di-trans,poly-cis-Undecaprenyl phosphate <=> UMP + MurAc(oyl-L-Ala-D-gamma-Glu-L-Lys-D-Ala-D-Ala)-diphospho-undecaprenol (R05629, EC 2.7.8.13). Catalysed by phospho-N-acetylmuramoyl-pentapeptide-transferase: mraY.
MurAc(oyl-L-Ala-D-gamma-Glu-L-Lys-D-Ala-D-Ala)-diphospho-undecaprenol <=> Undecaprenyl-diphospho-N-acetylmuramoyl-(N-acetylglucosamine)-L-alanyl-gamma-D-glutamyl-L-lysyl-D-alanyl-D-alanine. MurAc(oyl-L-Ala-D-gamma-Glu-L-Lys-D-Ala-D-Ala)-diphospho-undecaprenol + UDP-N-acetyl-alpha-D-glucosamine <=> Undecaprenyl-diphospho-N-acetylmuramoyl-(N-acetylglucosamine)-L-alanyl-gamma-D-glutamyl-L-lysyl-D-alanyl-D-alanine + UDP (R05662, EC 2.4.1.227). Catalysed by UDP-N-acetylglucosamine--N-acetylmuramyl-(pentapeptide) pyrophosphoryl-undecaprenol N-acetylglucosamine transferase: murG.
XTP <=> Xanthosine 5'-phosphate. XTP + H2O <=> Xanthosine 5'-phosphate + Diphosphate (R02720, EC 3.6.1.66). Catalysed by XTP/dITP diphosphohydrolase: rdgB.
Pantetheine <=> Pantetheine 4'-phosphate. ATP + Pantetheine <=> ADP + Pantetheine 4'-phosphate (R02971, EC 2.7.1.33). Catalysed by type I pantothenate kinase: coaA.
O-Acetyl-L-homoserine <=> L-Cystathionine. O-Acetyl-L-homoserine + L-Cysteine <=> L-Cystathionine + Acetate (R03217, EC 2.5.1.48). Catalysed by cystathionine gamma-synthase: KCMC57_up26690.
4-Trimethylammoniobutanal <=> 4-Trimethylammoniobutanoate. 4-Trimethylammoniobutanal + NAD+ + H2O <=> 4-Trimethylammoniobutanoate + NADH + H+ (R03283, EC 1.2.1.3). Catalysed by aldehyde dehydrogenase (NAD+): KCMC57_up40250.
Carbamate <=> Carbamoyl phosphate. ATP + Carbamate <=> ADP + Carbamoyl phosphate (R01395, EC 6.3.5.5). Catalysed by carbamoyl-phosphate synthase large subunit: carB; carbamoyl-phosphate synthase small subunit: carA.
D-Allose 6-phosphate <=> D-Allulose 6-phosphate (R09030, EC 5.3.1.6). Catalysed by ribose 5-phosphate isomerase B: KCMC57_up44040.
Phylloquinone <=> Phylloquinol. Phylloquinone + NADH + H+ <=> Phylloquinol + NAD+ (R03816, EC 1.6.5.2). Catalysed by NAD(P)H dehydrogenase (quinone): wrbA.
Glutaminyl-tRNA <=> L-Glutamyl-tRNA(Gln). Glutaminyl-tRNA + L-Glutamate + Orthophosphate + ADP <=> L-Glutamyl-tRNA(Gln) + L-Glutamine + ATP + H2O (R03905, EC 6.3.5.7). Catalysed by aspartyl-tRNA(Asn)/glutamyl-tRNA(Gln) amidotransferase subunit B: gatB (KCMC57_up23080); aspartyl-tRNA(Asn)/glutamyl-tRNA(Gln) amidotransferase subunit C: gatC (KCMC57_up23110).
alpha-D-Galactosyl-(1->4)-beta-D-galactosyl-(1->4)-beta-D-glucosyl-(1<->1)-ceramide <=> Lactosylceramide. alpha-D-Galactosyl-(1->4)-beta-D-galactosyl-(1->4)-beta-D-glucosyl-(1<->1)-ceramide + H2O <=> D-Galactose + Lactosylceramide (R03618, EC 3.2.1.22). Catalysed by alpha-galactosidase: KCMC57_up29150.
O-1-Alk-1-enyl-2-acyl-sn-glycero-3-phosphoethanolamine <=> 1-Alkenyl-2-acylglycerol. O-1-Alk-1-enyl-2-acyl-sn-glycero-3-phosphoethanolamine + H2O <=> 1-Alkenyl-2-acylglycerol + Ethanolamine phosphate (R07381, EC 3.1.4.3). Catalysed by phospholipase C: KCMC57_up06640.
Phenylpropanoate <=> cis-3-(Carboxy-ethyl)-3,5-cyclo-hexadiene-1,2-diol. Phenylpropanoate + Oxygen + NADH + H+ <=> cis-3-(Carboxy-ethyl)-3,5-cyclo-hexadiene-1,2-diol + NAD+ (R06782, EC 1.14.12.19). Catalysed by 3-phenylpropionate/trans-cinnamate dioxygenase ferredoxin reductase component: KCMC57_up52330.
5-Hydroxyindoleacetaldehyde <=> 5-Hydroxyindoleacetate. 5-Hydroxyindoleacetaldehyde + NAD+ + H2O <=> 5-Hydroxyindoleacetate + H+ + NADH (R04903, EC 1.2.1.3). Catalysed by aldehyde dehydrogenase (NAD+): KCMC57_up40250.
5-Hydroxykynurenamine <=> 5-Hydroxykynurenine. 5-Hydroxykynurenamine + CO2 <=> 5-Hydroxykynurenine (R04909, EC 4.1.1.28). Catalysed by aromatic-L-amino-acid/L-tryptophan decarboxylase: KCMC57_up56220, KCMC57_up56600.
L-Selenocysteine <=> L-Selenocystathionine. O-Phosphorylhomoserine + L-Selenocysteine <=> L-Selenocystathionine + Orthophosphate (R04944, EC 2.5.1.48). Catalysed by cystathionine gamma-synthase: KCMC57_up26690.
Selenohomocysteine <=> L-Selenomethionine. Selenohomocysteine + 5-Methyltetrahydropteroyltri-L-glutamate <=> L-Selenomethionine + Tetrahydropteroyltri-L-glutamate (R09365, EC 2.1.1.13). Catalysed by 5-methyltetrahydrofolate--homocysteine methyltransferase: metH.
L-Selenomethionine <=> Selenomethionyl-tRNA(Met). ATP + L-Selenomethionine + tRNA(Met) <=> AMP + Diphosphate + Selenomethionyl-tRNA(Met) (R04773, EC 6.1.1.10). Catalysed by methionyl-tRNA synthetase: metG_1 (KCMC57_up14520).
L-Selenocysteine <=> L-Selenocystathionine. O-Succinyl-L-homoserine + L-Selenocysteine <=> L-Selenocystathionine + Succinate (R04946, EC 2.5.1.48). Catalysed by cystathionine gamma-synthase: KCMC57_up26690.
trans-3-Chloroacrylic acid <=> trans-3-Chloroallyl aldehyde. trans-3-Chloroallyl aldehyde + H2O <=> trans-3-Chloroacrylic acid + 2 H+ (R05237, EC 1.2.1.3). Catalysed by aldehyde dehydrogenase (NAD+): KCMC57_up40250.
trans-3-Chloroallyl aldehyde <=> trans-3-Chloro-2-propene-1-ol. trans-3-Chloro-2-propene-1-ol + NAD+ <=> trans-3-Chloroallyl aldehyde + NADH + H+ (R05233, EC 1.1.1.1). Catalysed by acetaldehyde dehydrogenase / alcohol dehydrogenase: adhE; alcohol dehydrogenase, propanol-preferring: KCMC57_up04970.
cis-3-Chloroacrylic acid <=> cis-3-Chloroallyl aldehyde. cis-3-Chloroallyl aldehyde + H2O <=> cis-3-Chloroacrylic acid + 2 H+ (R05238, EC 1.2.1.3). Catalysed by aldehyde dehydrogenase (NAD+): KCMC57_up40250.
cis-3-Chloroallyl aldehyde <=> cis-3-Chloro-2-propene-1-ol. cis-3-Chloro-2-propene-1-ol + NAD+ <=> cis-3-Chloroallyl aldehyde + NADH + H+ (R05234, EC 1.1.1.1). Catalysed by acetaldehyde dehydrogenase / alcohol dehydrogenase: adhE; alcohol dehydrogenase, propanol-preferring: KCMC57_up04970.
Chloroacetic acid <=> Chloroacetaldehyde. Chloroacetaldehyde + NAD+ + H2O <=> Chloroacetic acid + NADH + H+ (R05286, EC 1.2.1.3). Catalysed by aldehyde dehydrogenase (NAD+): KCMC57_up40250.
(S)-2-Aminobutanoate <=> gamma-L-Glutamyl-L-2-aminobutyrate. ATP + L-Glutamate + (S)-2-Aminobutanoate <=> ADP + Orthophosphate + gamma-L-Glutamyl-L-2-aminobutyrate (R10993, EC 6.3.2.2). Catalysed by glutamate---cysteine ligase: egtA.

Other genes on the map:
atpB (KCMC57_up23960): F-type H+-transporting ATPase subunit a [K02108]
atpE (KCMC57_up23950): F-type H+-transporting ATPase subunit c [K02110]
atpA (KCMC57_up23920): F-type H+/Na+-transporting ATPase subunit alpha [K02111; EC 7.1.2.2, 7.2.2.1]
atpD (KCMC57_up23900): F-type H+/Na+-transporting ATPase subunit beta [K02112; EC 7.1.2.2, 7.2.2.1]
KCMC57_up23890: F0F1 ATP synthase subunit epsilon [K02114]
ctaD (KCMC57_up48230): cytochrome c oxidase subunit I [K02274; EC 7.1.1.9]
coxB (KCMC57_up48220): cytochrome c oxidase subunit II [K02275; EC 7.1.1.9]
ftsI (KCMC57_up48880): cell division protein FtsI (penicillin-binding protein 3) [K03587; EC 3.4.16.4]
mrdA (KCMC57_up44230): penicillin-binding protein 2 [K05515; EC 3.4.16.4]
KCMC57_up27940: hypothetical protein [K07258; EC 3.4.16.4]
KCMC57_up60050: cytochrome P450 [K21164]

Modules complete in this genome:
Valine/isoleucine biosynthesis, pyruvate => valine / 2-oxobutanoate => isoleucine (M00019)
Serine biosynthesis, glycerate-3P => serine (M00020)
C10-C20 isoprenoid biosynthesis, bacteria (M00364)
C10-C20 isoprenoid biosynthesis, archaea (M00365)
Histidine biosynthesis, PRPP => histidine (M00026)
Ornithine biosynthesis, glutamate => ornithine (M00028)
De novo purine biosynthesis, PRPP + glutamine => IMP (M00048)
Adenine ribonucleotide biosynthesis, IMP => ADP,ATP (M00049)
beta-Oxidation, acyl-CoA synthesis (M00086)
NADH:quinone oxidoreductase, prokaryotes (M00144)
Succinate dehydrogenase, prokaryotes (M00149)
Citrate cycle, first carbon oxidation, oxaloacetate => 2-oxoglutarate (M00010)
Citrate cycle, second carbon oxidation, 2-oxoglutarate => oxaloacetate (M00011)
Glycolysis, core module involving three-carbon compounds (M00002)
Gluconeogenesis, oxaloacetate => fructose-6P (M00003)
Pentose phosphate pathway, oxidative phase, glucose-6P => ribulose-5P (M00006)
Glycolysis (Embden-Meyerhof pathway), glucose => pyruvate (M00001)
Pentose phosphate pathway, non-oxidative phase, fructose-6P => ribose-5P (M00007)
Proline biosynthesis, glutamate => proline (M00015)
Lysine biosynthesis, succinyl-DAP pathway, aspartate => lysine (M00016)
Coenzyme A biosynthesis, pantothenate => CoA (M00120)
Heme biosynthesis, plants and bacteria, glutamate => heme (M00121)
Cobalamin biosynthesis, cobyrinate a,c-diamide => cobalamin (M00122)
Biotin biosynthesis, pimeloyl-ACP/CoA => biotin (M00123)
C5 isoprenoid biosynthesis, non-mevalonate pathway (M00096)
Assimilatory sulfate reduction, sulfate => H2S (M00176)
Cytochrome c oxidase, prokaryotes (M00155)
UDP-Glc biosynthesis, Glc => UDP-Glc (M00549)
Glycine cleavage system (M00621)
Galactose degradation, Leloir pathway, galactose => alpha-D-glucose-1P (M00632)
UDP-Gal biosynthesis, Gal => UDP-Gal (M00554)
Isoleucine biosynthesis, threonine => 2-oxobutanoate => isoleucine (M00570)
F-type ATPase, prokaryotes and chloroplasts (M00157)
Phosphate acetyltransferase-acetate kinase pathway, acetyl-CoA => acetate (M00579)
Leucine biosynthesis, 2-oxoisovalerate => 2-oxoisocaproate (M00432)
beta-Oxidation (M00087)
dTDP-L-Rha biosynthesis, Glc-1P => dTDP-L-Rha (M00793)
Lipoic acid biosynthesis, plants and bacteria, octanoyl-ACP => dihydrolipoyl-E2/H (M00881)
Pyrimidine deoxyribonucleotide biosynthesis, UDP => dTTP (M00938)
Proline metabolism (M00972)
UDP-GlcNAc biosynthesis, prokaryotes, Fru-6P => UDP-GlcNAc (M00909)
Pyridoxal phosphate biosynthesis, R5P + glyceraldehyde-3P + glutamine => pyridoxal-P (M00916)
UDP-MurNAc biosynthesis, Fru-6P => UDP-MurNAc (M00995)
Ornithine-ammonia cycle (M00978)
GDP-Man biosynthesis, Fru-6P => GDP-Man (M01000)
